Pathway: Chloroalkane and chloroalkene degradation - Agrobacterium tumefaciens Ach5
KEGG pathway atf00625
Organism: Agrobacterium tumefaciens Ach5 (Prokaryotes > Bacteria > Alphaproteobacteria > Agrobacterium)
The steps and any description are KEGG's general ones. This genome's genes are matched to them by orthology.
Class: Metabolism > Xenobiotics biodegradation and metabolism

Reactions
* Formaldehyde => Formate. Formaldehyde + NAD+ + H2O <=> Formate + NADH + H+ (R00604, EC 1.2.1.46). Catalysed by glutathione-independent formaldehyde dehydrogenase: fdhA (Ach5_15070).
* Chloroacetaldehyde => Chloroacetic acid. Chloroacetaldehyde + NAD+ + H2O <=> Chloroacetic acid + NADH + H+ (R05286, EC 1.2.1.3). Catalysed by aldehyde dehydrogenase (NAD+): Ach5_32630, Ach5_49760, Ach5_50690, Ach5_47420, Ach5_48430.
* Chloroacetic acid => Glycolate. Chloroacetic acid + H2O <=> Glycolate + Hydrochloric acid (R05287, EC 3.8.1.2). Catalysed by 2-haloacid dehalogenase: hadL (Ach5_32670), Ach5_07160, Ach5_46750.
* trans-3-Chloro-2-propene-1-ol => trans-3-Chloroallyl aldehyde. trans-3-Chloro-2-propene-1-ol + NAD+ <=> trans-3-Chloroallyl aldehyde + NADH + H+ (R05233, EC 1.1.1.1). Catalysed by S-(hydroxymethyl)glutathione dehydrogenase / alcohol dehydrogenase: adhC (Ach5_16000); alcohol dehydrogenase, propanol-preferring: adhP (Ach5_05470).
* trans-3-Chloroallyl aldehyde => trans-3-Chloroacrylic acid. trans-3-Chloroallyl aldehyde + H2O <=> trans-3-Chloroacrylic acid + 2 H+ (R05237, EC 1.2.1.3). Catalysed by aldehyde dehydrogenase (NAD+): Ach5_32630, Ach5_49760, Ach5_50690, Ach5_47420, Ach5_48430.
* cis-3-Chloro-2-propene-1-ol => cis-3-Chloroallyl aldehyde. cis-3-Chloro-2-propene-1-ol + NAD+ <=> cis-3-Chloroallyl aldehyde + NADH + H+ (R05234, EC 1.1.1.1). Catalysed by S-(hydroxymethyl)glutathione dehydrogenase / alcohol dehydrogenase: adhC; alcohol dehydrogenase, propanol-preferring: adhP.
* cis-3-Chloroallyl aldehyde => cis-3-Chloroacrylic acid. cis-3-Chloroallyl aldehyde + H2O <=> cis-3-Chloroacrylic acid + 2 H+ (R05238, EC 1.2.1.3). Catalysed by aldehyde dehydrogenase (NAD+): Ach5_32630, Ach5_49760, Ach5_50690, Ach5_47420, Ach5_48430.
